FA metabolism in Homo sapiens (part 1 of 2)
Subsystem of S1SBMLmodel (Benjamin-Reyes-S/MitoCore-curation-workflow), a genome-scale metabolic model of Homo sapiens. It holds 100 reactions and 23 genes.

1. ACADLC16 MitoCore Palmitoyl-CoA + Q --> trans-Hexadec-2-enoyl-CoA + QH2, EC 1.3.8.8, 1.5.5.1
   H2O [mitochondrion] + Palmitoyl-CoA [mitochondrion] + Ubiquinone [mitochondrion] + 0.00245144 prot_pool pseudometabolite for unmeasured proteins [autoPACMEN] -> Ubiquinol [mitochondrion] + (S)-3-Hydroxyhexadecanoyl-CoA [mitochondrion] + arm reaction metabolite for splitting of ACADLC16_MitoCore [sMOMENT]
   Genes: ACADL
   Rhea 30747; KEGG R01279; MetaNetX MNXR157364

2. MTPC16 MitoCore trans-Hexadec-2-enoyl-CoA + H2O + NAD+ + CoA -> Tetradecanoyl-CoA + NADH + Acetyl-CoA, EC 4.2.1.74, 1.1.1.211, 2.3.1.16
   (S)-3-Hydroxyhexadecanoyl-CoA [mitochondrion] + H2O [mitochondrion] + NAD [mitochondrion] + CoA [mitochondrion] + 8.96057e-05 Pseudo-metabolite of protein ENSG00000084754 [sMOMENT] + 8.96057e-05 Pseudo-metabolite of protein ENSG00000138029 [sMOMENT] + 0.0120335 prot_pool pseudometabolite for unmeasured proteins [autoPACMEN] -> NADH [mitochondrion] + H [mitochondrion] + Tetradecanoyl-CoA [mitochondrion] + Acetyl-CoA [mitochondrion] + arm reaction metabolite for splitting of MTPC16_MitoCore forward [sMOMENT]
   Genes: HADHA and HADHB
   Rhea 18161; KEGG R04738, R04737; MetaNetX MNXR95203

3. MTPC16 MitoCore trans-Hexadec-2-enoyl-CoA + H2O + NAD+ + CoA -> Tetradecanoyl-CoA + NADH + Acetyl-CoA, EC 4.2.1.74, 1.1.1.211, 2.3.1.16
   NADH [mitochondrion] + H [mitochondrion] + Tetradecanoyl-CoA [mitochondrion] + Acetyl-CoA [mitochondrion] + 8.96057e-05 Pseudo-metabolite of protein ENSG00000084754 [sMOMENT] + 8.96057e-05 Pseudo-metabolite of protein ENSG00000138029 [sMOMENT] + 0.0120335 prot_pool pseudometabolite for unmeasured proteins [autoPACMEN] -> (S)-3-Hydroxyhexadecanoyl-CoA [mitochondrion] + H2O [mitochondrion] + NAD [mitochondrion] + CoA [mitochondrion] + arm reaction metabolite for splitting of MTPC16_MitoCore [sMOMENT]
   Genes: HADHA and HADHB
   Rhea 18161; KEGG R04738, R04737; MetaNetX MNXR95203

4. MTPC16 MitoCore trans-Hexadec-2-enoyl-CoA + H2O + NAD+ + CoA -> Tetradecanoyl-CoA + NADH + Acetyl-CoA, EC 4.2.1.74, 1.1.1.211, 2.3.1.16
   (S)-3-Hydroxyhexadecanoyl-CoA [mitochondrion] + H2O [mitochondrion] + NAD [mitochondrion] + CoA [mitochondrion] + 8.96057e-05 Pseudo-metabolite of protein ENSG00000060971 [sMOMENT] + 0.0231151 prot_pool pseudometabolite for unmeasured proteins [autoPACMEN] -> NADH [mitochondrion] + H [mitochondrion] + Tetradecanoyl-CoA [mitochondrion] + Acetyl-CoA [mitochondrion] + arm reaction metabolite for splitting of MTPC16_MitoCore forward [sMOMENT]
   Genes: ACAA1 and MYO5B
   Rhea 18161; KEGG R04738, R04737; MetaNetX MNXR95203

5. MTPC16 MitoCore trans-Hexadec-2-enoyl-CoA + H2O + NAD+ + CoA -> Tetradecanoyl-CoA + NADH + Acetyl-CoA, EC 4.2.1.74, 1.1.1.211, 2.3.1.16
   NADH [mitochondrion] + H [mitochondrion] + Tetradecanoyl-CoA [mitochondrion] + Acetyl-CoA [mitochondrion] + 8.96057e-05 Pseudo-metabolite of protein ENSG00000060971 [sMOMENT] + 0.0231151 prot_pool pseudometabolite for unmeasured proteins [autoPACMEN] -> (S)-3-Hydroxyhexadecanoyl-CoA [mitochondrion] + H2O [mitochondrion] + NAD [mitochondrion] + CoA [mitochondrion] + arm reaction metabolite for splitting of MTPC16_MitoCore [sMOMENT]
   Genes: ACAA1 and MYO5B
   Rhea 18161; KEGG R04738, R04737; MetaNetX MNXR95203

6. MTPC14 MitoCore trans-Hexadec-2-enoyl-CoA + H2O + NAD+ + CoA -> Lauroyl-CoA + NADH + Acetyl-CoA, EC 4.2.1.74, 1.1.1.211, 2.3.1.16
   NADH [mitochondrion] + H [mitochondrion] + Lauroyl-CoA [mitochondrion] + Acetyl-CoA [mitochondrion] + 8.96057e-05 Pseudo-metabolite of protein ENSG00000084754 [sMOMENT] + 8.96057e-05 Pseudo-metabolite of protein ENSG00000138029 [sMOMENT] + 0.0120335 prot_pool pseudometabolite for unmeasured proteins [autoPACMEN] -> trans-Tetradec-2-enoyl-CoA [mitochondrion] + H2O [mitochondrion] + NAD [mitochondrion] + CoA [mitochondrion] + arm reaction metabolite for splitting of MTPC14_MitoCore [sMOMENT]
   Genes: HADHA and HADHB
   Rhea 31091; KEGG R04740, R04739; MetaNetX MNXR95201

7. MTPC14 MitoCore trans-Hexadec-2-enoyl-CoA + H2O + NAD+ + CoA -> Lauroyl-CoA + NADH + Acetyl-CoA, EC 4.2.1.74, 1.1.1.211, 2.3.1.16
   trans-Tetradec-2-enoyl-CoA [mitochondrion] + H2O [mitochondrion] + NAD [mitochondrion] + CoA [mitochondrion] + 8.96057e-05 Pseudo-metabolite of protein ENSG00000084754 [sMOMENT] + 8.96057e-05 Pseudo-metabolite of protein ENSG00000138029 [sMOMENT] + 0.0120335 prot_pool pseudometabolite for unmeasured proteins [autoPACMEN] -> NADH [mitochondrion] + H [mitochondrion] + Lauroyl-CoA [mitochondrion] + Acetyl-CoA [mitochondrion] + arm reaction metabolite for splitting of MTPC14_MitoCore forward [sMOMENT]
   Genes: HADHA and HADHB
   Rhea 31091; KEGG R04740, R04739; MetaNetX MNXR95201

8. MTPC14 MitoCore trans-Hexadec-2-enoyl-CoA + H2O + NAD+ + CoA -> Lauroyl-CoA + NADH + Acetyl-CoA, EC 4.2.1.74, 1.1.1.211, 2.3.1.16
   NADH [mitochondrion] + H [mitochondrion] + Lauroyl-CoA [mitochondrion] + Acetyl-CoA [mitochondrion] + 8.96057e-05 Pseudo-metabolite of protein ENSG00000060971 [sMOMENT] + 0.0231151 prot_pool pseudometabolite for unmeasured proteins [autoPACMEN] -> trans-Tetradec-2-enoyl-CoA [mitochondrion] + H2O [mitochondrion] + NAD [mitochondrion] + CoA [mitochondrion] + arm reaction metabolite for splitting of MTPC14_MitoCore [sMOMENT]
   Genes: ACAA1 and MYO5B
   Rhea 31091; KEGG R04740, R04739; MetaNetX MNXR95201

9. MTPC14 MitoCore trans-Hexadec-2-enoyl-CoA + H2O + NAD+ + CoA -> Lauroyl-CoA + NADH + Acetyl-CoA, EC 4.2.1.74, 1.1.1.211, 2.3.1.16
   trans-Tetradec-2-enoyl-CoA [mitochondrion] + H2O [mitochondrion] + NAD [mitochondrion] + CoA [mitochondrion] + 8.96057e-05 Pseudo-metabolite of protein ENSG00000060971 [sMOMENT] + 0.0231151 prot_pool pseudometabolite for unmeasured proteins [autoPACMEN] -> NADH [mitochondrion] + H [mitochondrion] + Lauroyl-CoA [mitochondrion] + Acetyl-CoA [mitochondrion] + arm reaction metabolite for splitting of MTPC14_MitoCore forward [sMOMENT]
   Genes: ACAA1 and MYO5B
   Rhea 31091; KEGG R04740, R04739; MetaNetX MNXR95201

10. r0724 Decanoyl-CoA + Acetyl-CoA --> CoA + 3-Oxododecanoyl-CoA, EC 2.3.1.16
   Acetyl-CoA [mitochondrion] + Decanoyl-CoA [mitochondrion] + 8.96057e-05 Pseudo-metabolite of protein ENSG00000167315 [sMOMENT] + 0.00375663 prot_pool pseudometabolite for unmeasured proteins [autoPACMEN] -> CoA [mitochondrion] + 3-Oxododecanoyl-CoA [mitochondrion] + arm reaction metabolite for splitting of r0724 forward [sMOMENT]
   Genes: ACAA2
   Rhea 31185, 31183; KEGG R04742; MetaNetX MNXR95199, MNXR95200

11. r0722 (S)-3-Hydroxydodecanoyl-CoA + NAD+ --> 3-Oxododecanoyl-CoA + NADH + H+, EC 1.1.1.35
   H [mitochondrion] + NADH [mitochondrion] + 3-Oxododecanoyl-CoA [mitochondrion] + 1.79211e-06 Pseudo-metabolite of protein ENSG00000138796 [sMOMENT] + 6.14588e-05 prot_pool pseudometabolite for unmeasured proteins [autoPACMEN] -> NAD [mitochondrion] + (S)-3-Hydroxydodecanoyl-CoA [mitochondrion] + arm reaction metabolite for splitting of r0722 [sMOMENT]
   Genes: HADH
   Rhea 31179; KEGG R04741; MetaNetX MNXR100546

12. r0660 (S)-3-Hydroxydodecanoyl-CoA --> 2-trans-Dodecenoyl-CoA + H2O, EC 4.2.1.17
   (S)-3-Hydroxydodecanoyl-CoA [mitochondrion] + 1.45054e-06 Pseudo-metabolite of protein ENSG00000127884 [sMOMENT] + 4.5528e-05 prot_pool pseudometabolite for unmeasured proteins [autoPACMEN] -> H2O [mitochondrion] + 2-trans-Dodecenoyl-CoA [mitochondrion] + arm reaction metabolite for splitting of r0660 forward [sMOMENT]
   Genes: ECHS1
   Rhea 31075; KEGG R04170; MetaNetX MNXR97890

13. r0660 (S)-3-Hydroxydodecanoyl-CoA --> 2-trans-Dodecenoyl-CoA + H2O, EC 4.2.1.17
   H2O [mitochondrion] + 2-trans-Dodecenoyl-CoA [mitochondrion] + 1.45054e-06 Pseudo-metabolite of protein ENSG00000127884 [sMOMENT] + 4.5528e-05 prot_pool pseudometabolite for unmeasured proteins [autoPACMEN] -> (S)-3-Hydroxydodecanoyl-CoA [mitochondrion] + arm reaction metabolite for splitting of r0660 [sMOMENT]
   Genes: ECHS1
   Rhea 31075; KEGG R04170; MetaNetX MNXR97890

14. r0660 (S)-3-Hydroxydodecanoyl-CoA --> 2-trans-Dodecenoyl-CoA + H2O, EC 4.2.1.17
   (S)-3-Hydroxydodecanoyl-CoA [mitochondrion] + 1.45054e-06 Pseudo-metabolite of protein ENSG00000084754 [sMOMENT] + 1.45054e-06 Pseudo-metabolite of protein ENSG00000113790 [sMOMENT] + 1.45054e-06 Pseudo-metabolite of protein ENSG00000167969 [sMOMENT] + 1.45054e-06 Pseudo-metabolite of protein ENSG00000198721 [sMOMENT] + 0.000346527 prot_pool pseudometabolite for unmeasured proteins [autoPACMEN] -> H2O [mitochondrion] + 2-trans-Dodecenoyl-CoA [mitochondrion] + arm reaction metabolite for splitting of r0660 forward [sMOMENT]
   Genes: HADHA and EHHADH and ECI1 and ECI2
   Rhea 31075; KEGG R04170; MetaNetX MNXR97890

15. r0660 (S)-3-Hydroxydodecanoyl-CoA --> 2-trans-Dodecenoyl-CoA + H2O, EC 4.2.1.17
   H2O [mitochondrion] + 2-trans-Dodecenoyl-CoA [mitochondrion] + 1.45054e-06 Pseudo-metabolite of protein ENSG00000084754 [sMOMENT] + 1.45054e-06 Pseudo-metabolite of protein ENSG00000113790 [sMOMENT] + 1.45054e-06 Pseudo-metabolite of protein ENSG00000167969 [sMOMENT] + 1.45054e-06 Pseudo-metabolite of protein ENSG00000198721 [sMOMENT] + 0.000346527 prot_pool pseudometabolite for unmeasured proteins [autoPACMEN] -> (S)-3-Hydroxydodecanoyl-CoA [mitochondrion] + arm reaction metabolite for splitting of r0660 [sMOMENT]
   Genes: HADHA and EHHADH and ECI1 and ECI2
   Rhea 31075; KEGG R04170; MetaNetX MNXR97890

16. r0722 (S)-3-Hydroxydodecanoyl-CoA + NAD+ --> 3-Oxododecanoyl-CoA + NADH + H+, EC 1.1.1.35
   NAD [mitochondrion] + (S)-3-Hydroxydodecanoyl-CoA [mitochondrion] + 1.79211e-06 Pseudo-metabolite of protein ENSG00000138796 [sMOMENT] + 6.14588e-05 prot_pool pseudometabolite for unmeasured proteins [autoPACMEN] -> H [mitochondrion] + NADH [mitochondrion] + 3-Oxododecanoyl-CoA [mitochondrion] + arm reaction metabolite for splitting of r0722 forward [sMOMENT]
   Genes: HADH
   Rhea 31179; KEGG R04741; MetaNetX MNXR100546

17. r0722 (S)-3-Hydroxydodecanoyl-CoA + NAD+ --> 3-Oxododecanoyl-CoA + NADH + H+, EC 1.1.1.35
   H [mitochondrion] + NADH [mitochondrion] + 3-Oxododecanoyl-CoA [mitochondrion] + 1.79211e-06 Pseudo-metabolite of protein ENSG00000060971 [sMOMENT] + 1.79211e-06 Pseudo-metabolite of protein ENSG00000113790 [sMOMENT] + 1.79211e-06 Pseudo-metabolite of protein ENSG00000133835 [sMOMENT] + 0.000364647 prot_pool pseudometabolite for unmeasured proteins [autoPACMEN] -> NAD [mitochondrion] + (S)-3-Hydroxydodecanoyl-CoA [mitochondrion] + arm reaction metabolite for splitting of r0722 [sMOMENT]
   Genes: ACAA1 and EHHADH and HSD17B4
   Rhea 31179; KEGG R04741; MetaNetX MNXR100546

18. r0722 (S)-3-Hydroxydodecanoyl-CoA + NAD+ --> 3-Oxododecanoyl-CoA + NADH + H+, EC 1.1.1.35
   NAD [mitochondrion] + (S)-3-Hydroxydodecanoyl-CoA [mitochondrion] + 1.79211e-06 Pseudo-metabolite of protein ENSG00000060971 [sMOMENT] + 1.79211e-06 Pseudo-metabolite of protein ENSG00000113790 [sMOMENT] + 1.79211e-06 Pseudo-metabolite of protein ENSG00000133835 [sMOMENT] + 0.000364647 prot_pool pseudometabolite for unmeasured proteins [autoPACMEN] -> H [mitochondrion] + NADH [mitochondrion] + 3-Oxododecanoyl-CoA [mitochondrion] + arm reaction metabolite for splitting of r0722 forward [sMOMENT]
   Genes: ACAA1 and EHHADH and HSD17B4
   Rhea 31179; KEGG R04741; MetaNetX MNXR100546

19. r0724 Decanoyl-CoA + Acetyl-CoA --> CoA + 3-Oxododecanoyl-CoA, EC 2.3.1.16
   CoA [mitochondrion] + 3-Oxododecanoyl-CoA [mitochondrion] + 8.96057e-05 Pseudo-metabolite of protein ENSG00000167315 [sMOMENT] + 0.00375663 prot_pool pseudometabolite for unmeasured proteins [autoPACMEN] -> Acetyl-CoA [mitochondrion] + Decanoyl-CoA [mitochondrion] + arm reaction metabolite for splitting of r0724 [sMOMENT]
   Genes: ACAA2
   Rhea 31185, 31183; KEGG R04742; MetaNetX MNXR95199, MNXR95200

20. r0724 Decanoyl-CoA + Acetyl-CoA --> CoA + 3-Oxododecanoyl-CoA, EC 2.3.1.16
   Acetyl-CoA [mitochondrion] + Decanoyl-CoA [mitochondrion] + 8.96057e-05 Pseudo-metabolite of protein ENSG00000060971 [sMOMENT] + 0.0231151 prot_pool pseudometabolite for unmeasured proteins [autoPACMEN] -> CoA [mitochondrion] + 3-Oxododecanoyl-CoA [mitochondrion] + arm reaction metabolite for splitting of r0724 forward [sMOMENT]
   Genes: ACAA1 and MYO5B
   Rhea 31185, 31183; KEGG R04742; MetaNetX MNXR95199, MNXR95200

21. r0724 Decanoyl-CoA + Acetyl-CoA --> CoA + 3-Oxododecanoyl-CoA, EC 2.3.1.16
   CoA [mitochondrion] + 3-Oxododecanoyl-CoA [mitochondrion] + 8.96057e-05 Pseudo-metabolite of protein ENSG00000060971 [sMOMENT] + 0.0231151 prot_pool pseudometabolite for unmeasured proteins [autoPACMEN] -> Acetyl-CoA [mitochondrion] + Decanoyl-CoA [mitochondrion] + arm reaction metabolite for splitting of r0724 [sMOMENT]
   Genes: ACAA1 and MYO5B
   Rhea 31185, 31183; KEGG R04742; MetaNetX MNXR95199, MNXR95200

22. r0634 Octanoyl-CoA + Acetyl-CoA --> CoA + 3-Oxodecanoyl-CoA, EC 2.3.1.16
   Acetyl-CoA [mitochondrion] + Octanoyl-CoA [mitochondrion] + 8.96057e-05 Pseudo-metabolite of protein ENSG00000167315 [sMOMENT] + 0.00375663 prot_pool pseudometabolite for unmeasured proteins [autoPACMEN] -> CoA [mitochondrion] + 3-Oxodecanoyl-CoA [mitochondrion] + arm reaction metabolite for splitting of r0634 forward [sMOMENT]
   Genes: ACAA2
   Rhea 31089, 31087; KEGG R03778; MetaNetX MNXR95198

23. r0726 (S)-Hydroxydecanoyl-CoA + NAD+ --> 3-Oxodecanoyl-CoA + NADH + H+, EC 1.1.1.35
   3-Oxodecanoyl-CoA [mitochondrion] + NADH [mitochondrion] + H [mitochondrion] + 1.79211e-06 Pseudo-metabolite of protein ENSG00000138796 [sMOMENT] + 6.14588e-05 prot_pool pseudometabolite for unmeasured proteins [autoPACMEN] -> (S)-Hydroxydecanoyl-CoA [mitochondrion] + NAD [mitochondrion] + arm reaction metabolite for splitting of r0726 [sMOMENT]
   Genes: HADH
   Rhea 31187; KEGG R04743; MetaNetX MNXR100545

24. r0728 (S)-Hydroxydecanoyl-CoA --> trans-Dec-2-enoyl-CoA + H2O, EC 4.2.1.17
   (S)-Hydroxydecanoyl-CoA [mitochondrion] + 1.45054e-06 Pseudo-metabolite of protein ENSG00000127884 [sMOMENT] + 4.5528e-05 prot_pool pseudometabolite for unmeasured proteins [autoPACMEN] -> H2O [mitochondrion] + trans-Dec-2-enoyl-CoA [mitochondrion] + arm reaction metabolite for splitting of r0728 forward [sMOMENT]
   Genes: ECHS1
   Rhea 31191; KEGG R04744; MetaNetX MNXR97889

25. r0728 (S)-Hydroxydecanoyl-CoA --> trans-Dec-2-enoyl-CoA + H2O, EC 4.2.1.17
   H2O [mitochondrion] + trans-Dec-2-enoyl-CoA [mitochondrion] + 1.45054e-06 Pseudo-metabolite of protein ENSG00000127884 [sMOMENT] + 4.5528e-05 prot_pool pseudometabolite for unmeasured proteins [autoPACMEN] -> (S)-Hydroxydecanoyl-CoA [mitochondrion] + arm reaction metabolite for splitting of r0728 [sMOMENT]
   Genes: ECHS1
   Rhea 31191; KEGG R04744; MetaNetX MNXR97889

26. r0728 (S)-Hydroxydecanoyl-CoA --> trans-Dec-2-enoyl-CoA + H2O, EC 4.2.1.17
   (S)-Hydroxydecanoyl-CoA [mitochondrion] + 1.45054e-06 Pseudo-metabolite of protein ENSG00000084754 [sMOMENT] + 1.45054e-06 Pseudo-metabolite of protein ENSG00000113790 [sMOMENT] + 1.45054e-06 Pseudo-metabolite of protein ENSG00000167969 [sMOMENT] + 1.45054e-06 Pseudo-metabolite of protein ENSG00000198721 [sMOMENT] + 0.000346527 prot_pool pseudometabolite for unmeasured proteins [autoPACMEN] -> H2O [mitochondrion] + trans-Dec-2-enoyl-CoA [mitochondrion] + arm reaction metabolite for splitting of r0728 forward [sMOMENT]
   Genes: HADHA and EHHADH and ECI1 and ECI2
   Rhea 31191; KEGG R04744; MetaNetX MNXR97889

27. r0728 (S)-Hydroxydecanoyl-CoA --> trans-Dec-2-enoyl-CoA + H2O, EC 4.2.1.17
   H2O [mitochondrion] + trans-Dec-2-enoyl-CoA [mitochondrion] + 1.45054e-06 Pseudo-metabolite of protein ENSG00000084754 [sMOMENT] + 1.45054e-06 Pseudo-metabolite of protein ENSG00000113790 [sMOMENT] + 1.45054e-06 Pseudo-metabolite of protein ENSG00000167969 [sMOMENT] + 1.45054e-06 Pseudo-metabolite of protein ENSG00000198721 [sMOMENT] + 0.000346527 prot_pool pseudometabolite for unmeasured proteins [autoPACMEN] -> (S)-Hydroxydecanoyl-CoA [mitochondrion] + arm reaction metabolite for splitting of r0728 [sMOMENT]
   Genes: HADHA and EHHADH and ECI1 and ECI2
   Rhea 31191; KEGG R04744; MetaNetX MNXR97889

28. r0726 (S)-Hydroxydecanoyl-CoA + NAD+ --> 3-Oxodecanoyl-CoA + NADH + H+, EC 1.1.1.35
   (S)-Hydroxydecanoyl-CoA [mitochondrion] + NAD [mitochondrion] + 1.79211e-06 Pseudo-metabolite of protein ENSG00000138796 [sMOMENT] + 6.14588e-05 prot_pool pseudometabolite for unmeasured proteins [autoPACMEN] -> 3-Oxodecanoyl-CoA [mitochondrion] + NADH [mitochondrion] + H [mitochondrion] + arm reaction metabolite for splitting of r0726 forward [sMOMENT]
   Genes: HADH
   Rhea 31187; KEGG R04743; MetaNetX MNXR100545

29. r0726 (S)-Hydroxydecanoyl-CoA + NAD+ --> 3-Oxodecanoyl-CoA + NADH + H+, EC 1.1.1.35
   3-Oxodecanoyl-CoA [mitochondrion] + NADH [mitochondrion] + H [mitochondrion] + 1.79211e-06 Pseudo-metabolite of protein ENSG00000060971 [sMOMENT] + 1.79211e-06 Pseudo-metabolite of protein ENSG00000113790 [sMOMENT] + 1.79211e-06 Pseudo-metabolite of protein ENSG00000133835 [sMOMENT] + 0.000364647 prot_pool pseudometabolite for unmeasured proteins [autoPACMEN] -> (S)-Hydroxydecanoyl-CoA [mitochondrion] + NAD [mitochondrion] + arm reaction metabolite for splitting of r0726 [sMOMENT]
   Genes: ACAA1 and EHHADH and HSD17B4
   Rhea 31187; KEGG R04743; MetaNetX MNXR100545

30. r0726 (S)-Hydroxydecanoyl-CoA + NAD+ --> 3-Oxodecanoyl-CoA + NADH + H+, EC 1.1.1.35
   (S)-Hydroxydecanoyl-CoA [mitochondrion] + NAD [mitochondrion] + 1.79211e-06 Pseudo-metabolite of protein ENSG00000060971 [sMOMENT] + 1.79211e-06 Pseudo-metabolite of protein ENSG00000113790 [sMOMENT] + 1.79211e-06 Pseudo-metabolite of protein ENSG00000133835 [sMOMENT] + 0.000364647 prot_pool pseudometabolite for unmeasured proteins [autoPACMEN] -> 3-Oxodecanoyl-CoA [mitochondrion] + NADH [mitochondrion] + H [mitochondrion] + arm reaction metabolite for splitting of r0726 forward [sMOMENT]
   Genes: ACAA1 and EHHADH and HSD17B4
   Rhea 31187; KEGG R04743; MetaNetX MNXR100545

31. r0634 Octanoyl-CoA + Acetyl-CoA --> CoA + 3-Oxodecanoyl-CoA, EC 2.3.1.16
   CoA [mitochondrion] + 3-Oxodecanoyl-CoA [mitochondrion] + 8.96057e-05 Pseudo-metabolite of protein ENSG00000167315 [sMOMENT] + 0.00375663 prot_pool pseudometabolite for unmeasured proteins [autoPACMEN] -> Acetyl-CoA [mitochondrion] + Octanoyl-CoA [mitochondrion] + arm reaction metabolite for splitting of r0634 [sMOMENT]
   Genes: ACAA2
   Rhea 31089, 31087; KEGG R03778; MetaNetX MNXR95198

32. r0634 Octanoyl-CoA + Acetyl-CoA --> CoA + 3-Oxodecanoyl-CoA, EC 2.3.1.16
   Acetyl-CoA [mitochondrion] + Octanoyl-CoA [mitochondrion] + 8.96057e-05 Pseudo-metabolite of protein ENSG00000060971 [sMOMENT] + 0.0231151 prot_pool pseudometabolite for unmeasured proteins [autoPACMEN] -> CoA [mitochondrion] + 3-Oxodecanoyl-CoA [mitochondrion] + arm reaction metabolite for splitting of r0634 forward [sMOMENT]
   Genes: ACAA1 and MYO5B
   Rhea 31089, 31087; KEGG R03778; MetaNetX MNXR95198

33. r0634 Octanoyl-CoA + Acetyl-CoA --> CoA + 3-Oxodecanoyl-CoA, EC 2.3.1.16
   CoA [mitochondrion] + 3-Oxodecanoyl-CoA [mitochondrion] + 8.96057e-05 Pseudo-metabolite of protein ENSG00000060971 [sMOMENT] + 0.0231151 prot_pool pseudometabolite for unmeasured proteins [autoPACMEN] -> Acetyl-CoA [mitochondrion] + Octanoyl-CoA [mitochondrion] + arm reaction metabolite for splitting of r0634 [sMOMENT]
   Genes: ACAA1 and MYO5B
   Rhea 31089, 31087; KEGG R03778; MetaNetX MNXR95198

34. r0732 CoA + 3-Oxooctanoyl-CoA  --> Hexanoyl-CoA + Acetyl-CoA, EC 2.3.1.16, 2.3.1.9
   Hexanoyl-CoA [mitochondrion] + Acetyl-CoA [mitochondrion] + 3.85802e-05 Pseudo-metabolite of protein ENSG00000167315 [sMOMENT] + 0.00161744 prot_pool pseudometabolite for unmeasured proteins [autoPACMEN] -> CoA [mitochondrion] + 3-Oxooctanoyl-CoA [mitochondrion] + arm reaction metabolite for splitting of r0732 [sMOMENT]
   Genes: ACAA2
   Rhea 31205, 31203; KEGG R04747; MetaNetX MNXR190498

35. r0730 (S)-Hydroxyoctanoyl-CoA + NAD+ --> 3-Oxooctanoyl-CoA + NADH + H+, EC 1.1.1.35, 1.1.1.211
   3-Oxooctanoyl-CoA [mitochondrion] + NADH [mitochondrion] + H [mitochondrion] + 1.79211e-06 Pseudo-metabolite of protein ENSG00000138796 [sMOMENT] + 6.14588e-05 prot_pool pseudometabolite for unmeasured proteins [autoPACMEN] -> (S)-3-Hydroxyoctanoyl-CoA [mitochondrion] + NAD [mitochondrion] + arm reaction metabolite for splitting of r0730 [sMOMENT]
   Genes: HADH
   Rhea 31195; KEGG R04745; MetaNetX MNXR145162

36. r0731 trans-Oct-2-enoyl-CoA + H2O --> (S)-Hydroxyoctanoyl-CoA, EC 4.2.1.17, 4.2.1.74
   (S)-3-Hydroxyoctanoyl-CoA [mitochondrion] + 1.45054e-06 Pseudo-metabolite of protein ENSG00000127884 [sMOMENT] + 4.5528e-05 prot_pool pseudometabolite for unmeasured proteins [autoPACMEN] -> trans-Oct-2-enoyl-CoA [mitochondrion] + H2O [mitochondrion] + arm reaction metabolite for splitting of r0731 [sMOMENT]
   Genes: ECHS1
   Rhea 31199; KEGG R04746; MetaNetX MNXR153432

37. r0731 trans-Oct-2-enoyl-CoA + H2O --> (S)-Hydroxyoctanoyl-CoA, EC 4.2.1.17, 4.2.1.74
   trans-Oct-2-enoyl-CoA [mitochondrion] + H2O [mitochondrion] + 1.45054e-06 Pseudo-metabolite of protein ENSG00000127884 [sMOMENT] + 4.5528e-05 prot_pool pseudometabolite for unmeasured proteins [autoPACMEN] -> (S)-3-Hydroxyoctanoyl-CoA [mitochondrion] + arm reaction metabolite for splitting of r0731 forward [sMOMENT]
   Genes: ECHS1
   Rhea 31199; KEGG R04746; MetaNetX MNXR153432

38. r0731 trans-Oct-2-enoyl-CoA + H2O --> (S)-Hydroxyoctanoyl-CoA, EC 4.2.1.17, 4.2.1.74
   (S)-3-Hydroxyoctanoyl-CoA [mitochondrion] + 1.45054e-06 Pseudo-metabolite of protein ENSG00000084754 [sMOMENT] + 1.45054e-06 Pseudo-metabolite of protein ENSG00000113790 [sMOMENT] + 1.45054e-06 Pseudo-metabolite of protein ENSG00000167969 [sMOMENT] + 1.45054e-06 Pseudo-metabolite of protein ENSG00000198721 [sMOMENT] + 0.000346527 prot_pool pseudometabolite for unmeasured proteins [autoPACMEN] -> trans-Oct-2-enoyl-CoA [mitochondrion] + H2O [mitochondrion] + arm reaction metabolite for splitting of r0731 [sMOMENT]
   Genes: HADHA and EHHADH and ECI1 and ECI2
   Rhea 31199; KEGG R04746; MetaNetX MNXR153432

39. r0731 trans-Oct-2-enoyl-CoA + H2O --> (S)-Hydroxyoctanoyl-CoA, EC 4.2.1.17, 4.2.1.74
   trans-Oct-2-enoyl-CoA [mitochondrion] + H2O [mitochondrion] + 1.45054e-06 Pseudo-metabolite of protein ENSG00000084754 [sMOMENT] + 1.45054e-06 Pseudo-metabolite of protein ENSG00000113790 [sMOMENT] + 1.45054e-06 Pseudo-metabolite of protein ENSG00000167969 [sMOMENT] + 1.45054e-06 Pseudo-metabolite of protein ENSG00000198721 [sMOMENT] + 0.000346527 prot_pool pseudometabolite for unmeasured proteins [autoPACMEN] -> (S)-3-Hydroxyoctanoyl-CoA [mitochondrion] + arm reaction metabolite for splitting of r0731 forward [sMOMENT]
   Genes: HADHA and EHHADH and ECI1 and ECI2
   Rhea 31199; KEGG R04746; MetaNetX MNXR153432

40. r0730 (S)-Hydroxyoctanoyl-CoA + NAD+ --> 3-Oxooctanoyl-CoA + NADH + H+, EC 1.1.1.35, 1.1.1.211
   (S)-3-Hydroxyoctanoyl-CoA [mitochondrion] + NAD [mitochondrion] + 1.79211e-06 Pseudo-metabolite of protein ENSG00000138796 [sMOMENT] + 6.14588e-05 prot_pool pseudometabolite for unmeasured proteins [autoPACMEN] -> 3-Oxooctanoyl-CoA [mitochondrion] + NADH [mitochondrion] + H [mitochondrion] + arm reaction metabolite for splitting of r0730 forward [sMOMENT]
   Genes: HADH
   Rhea 31195; KEGG R04745; MetaNetX MNXR145162

41. r0730 (S)-Hydroxyoctanoyl-CoA + NAD+ --> 3-Oxooctanoyl-CoA + NADH + H+, EC 1.1.1.35, 1.1.1.211
   3-Oxooctanoyl-CoA [mitochondrion] + NADH [mitochondrion] + H [mitochondrion] + 1.79211e-06 Pseudo-metabolite of protein ENSG00000060971 [sMOMENT] + 1.79211e-06 Pseudo-metabolite of protein ENSG00000113790 [sMOMENT] + 1.79211e-06 Pseudo-metabolite of protein ENSG00000133835 [sMOMENT] + 0.000364647 prot_pool pseudometabolite for unmeasured proteins [autoPACMEN] -> (S)-3-Hydroxyoctanoyl-CoA [mitochondrion] + NAD [mitochondrion] + arm reaction metabolite for splitting of r0730 [sMOMENT]
   Genes: ACAA1 and EHHADH and HSD17B4
   Rhea 31195; KEGG R04745; MetaNetX MNXR145162

42. r0730 (S)-Hydroxyoctanoyl-CoA + NAD+ --> 3-Oxooctanoyl-CoA + NADH + H+, EC 1.1.1.35, 1.1.1.211
   (S)-3-Hydroxyoctanoyl-CoA [mitochondrion] + NAD [mitochondrion] + 1.79211e-06 Pseudo-metabolite of protein ENSG00000060971 [sMOMENT] + 1.79211e-06 Pseudo-metabolite of protein ENSG00000113790 [sMOMENT] + 1.79211e-06 Pseudo-metabolite of protein ENSG00000133835 [sMOMENT] + 0.000364647 prot_pool pseudometabolite for unmeasured proteins [autoPACMEN] -> 3-Oxooctanoyl-CoA [mitochondrion] + NADH [mitochondrion] + H [mitochondrion] + arm reaction metabolite for splitting of r0730 forward [sMOMENT]
   Genes: ACAA1 and EHHADH and HSD17B4
   Rhea 31195; KEGG R04745; MetaNetX MNXR145162

43. r0732 CoA + 3-Oxooctanoyl-CoA  --> Hexanoyl-CoA + Acetyl-CoA, EC 2.3.1.16, 2.3.1.9
   CoA [mitochondrion] + 3-Oxooctanoyl-CoA [mitochondrion] + 3.85802e-05 Pseudo-metabolite of protein ENSG00000167315 [sMOMENT] + 0.00161744 prot_pool pseudometabolite for unmeasured proteins [autoPACMEN] -> Hexanoyl-CoA [mitochondrion] + Acetyl-CoA [mitochondrion] + arm reaction metabolite for splitting of r0732 forward [sMOMENT]
   Genes: ACAA2
   Rhea 31205, 31203; KEGG R04747; MetaNetX MNXR190498

44. r1450 Hexanoyl-CoA + Q --> trans-Hex-2-enoyl-CoA + QH2, EC 1.3.8.7, 1.5.5.1
   Hexanoyl-CoA [mitochondrion] + Ubiquinone [mitochondrion] + 1.09361e-05 Pseudo-metabolite of protein ENSG00000117054 [sMOMENT] + 1.09361e-05 Pseudo-metabolite of protein ENSG00000171503 [sMOMENT] + 0.00125856 prot_pool pseudometabolite for unmeasured proteins [autoPACMEN] -> trans-Hex-2-enoyl-CoA [mitochondrion] + Ubiquinol [mitochondrion] + arm reaction metabolite for splitting of r1450 [sMOMENT]
   Genes: ACADM and ETFDH
   Rhea 31207; KEGG R04751; MetaNetX MNXR163364

45. r0734 trans-Hex-2-enoyl-CoA + H2O --> (S)-Hydroxyhexanoyl-CoA, EC 4.2.1.17, 4.2.1.150, 4.2.1.74
   trans-Hex-2-enoyl-CoA [mitochondrion] + H2O [mitochondrion] + 1.54321e-06 Pseudo-metabolite of protein ENSG00000127884 [sMOMENT] + 4.84367e-05 prot_pool pseudometabolite for unmeasured proteins [autoPACMEN] -> (S)-Hydroxyhexanoyl-CoA [mitochondrion] + arm reaction metabolite for splitting of r0734 forward [sMOMENT]
   Genes: ECHS1
   Rhea 30547; KEGG R04749; MetaNetX MNXR153431

46. r0734 trans-Hex-2-enoyl-CoA + H2O --> (S)-Hydroxyhexanoyl-CoA, EC 4.2.1.17, 4.2.1.150, 4.2.1.74
   (S)-Hydroxyhexanoyl-CoA [mitochondrion] + 1.54321e-06 Pseudo-metabolite of protein ENSG00000127884 [sMOMENT] + 4.84367e-05 prot_pool pseudometabolite for unmeasured proteins [autoPACMEN] -> trans-Hex-2-enoyl-CoA [mitochondrion] + H2O [mitochondrion] + arm reaction metabolite for splitting of r0734 [sMOMENT]
   Genes: ECHS1
   Rhea 30547; KEGG R04749; MetaNetX MNXR153431

47. r0734 trans-Hex-2-enoyl-CoA + H2O --> (S)-Hydroxyhexanoyl-CoA, EC 4.2.1.17, 4.2.1.150, 4.2.1.74
   trans-Hex-2-enoyl-CoA [mitochondrion] + H2O [mitochondrion] + 1.54321e-06 Pseudo-metabolite of protein ENSG00000084754 [sMOMENT] + 1.54321e-06 Pseudo-metabolite of protein ENSG00000113790 [sMOMENT] + 1.54321e-06 Pseudo-metabolite of protein ENSG00000167969 [sMOMENT] + 1.54321e-06 Pseudo-metabolite of protein ENSG00000198721 [sMOMENT] + 0.000368667 prot_pool pseudometabolite for unmeasured proteins [autoPACMEN] -> (S)-Hydroxyhexanoyl-CoA [mitochondrion] + arm reaction metabolite for splitting of r0734 forward [sMOMENT]
   Genes: HADHA and EHHADH and ECI1 and ECI2
   Rhea 30547; KEGG R04749; MetaNetX MNXR153431

48. r0734 trans-Hex-2-enoyl-CoA + H2O --> (S)-Hydroxyhexanoyl-CoA, EC 4.2.1.17, 4.2.1.150, 4.2.1.74
   (S)-Hydroxyhexanoyl-CoA [mitochondrion] + 1.54321e-06 Pseudo-metabolite of protein ENSG00000084754 [sMOMENT] + 1.54321e-06 Pseudo-metabolite of protein ENSG00000113790 [sMOMENT] + 1.54321e-06 Pseudo-metabolite of protein ENSG00000167969 [sMOMENT] + 1.54321e-06 Pseudo-metabolite of protein ENSG00000198721 [sMOMENT] + 0.000368667 prot_pool pseudometabolite for unmeasured proteins [autoPACMEN] -> trans-Hex-2-enoyl-CoA [mitochondrion] + H2O [mitochondrion] + arm reaction metabolite for splitting of r0734 [sMOMENT]
   Genes: HADHA and EHHADH and ECI1 and ECI2
   Rhea 30547; KEGG R04749; MetaNetX MNXR153431